One subsystem of Solarfood_original (AzizBenA/iABA974_SoF1_GEM), a genome-scale metabolic model of an organism or community that the file does not name: 14 reactions and 9 genes.
The model file names no subsystems; reactions are grouped by the subsystem or pathway that their identifiers have in BiGG, VMH, KEGG or MetaCyc, so a group may be only a fragment of its pathway.

1. AADb
   Acetate + ATP <-> Acetyl-adenylate + Diphosphate  (cytosol)
   Genes: AAFOLC_07520

2. AADa
   Acetyl-adenylate + CoA <-> Acetyl-CoA + AMP  (cytosol)
   Genes: AAFOLC_07520

3. Acetaldehyde dehydrogenase (acetylating), EC 1.2.1.10
   Acetaldehyde + CoA + NAD+ <-> Acetyl-CoA + H+ + NADH  (cytosol)
   Genes: AAFOLC_11865 or AAFOLC_13635

4. Phosphotransacetylase, EC 2.3.1.8
   Acetyl-CoA + Phosphate <-> Acetyl phosphate + CoA  (cytosol)
   Genes: AAFOLC_09275

5. Acetate kinase, EC 2.7.2.1, 2.7.2.15
   Acetate + ATP <-> Acetyl phosphate + ADP  (cytosol)
   Genes: AAFOLC_10190

6. Succinyl-CoA:acetate CoA transferase, EC 2.8.3.18
   Acetate + Succinyl-CoA <-> Acetyl-CoA + Succinate  (cytosol)
   Genes: AAFOLC_22365

7. Acetyl-CoA synthetase, EC 6.2.1.1
   Acetate + ATP + CoA -> Acetyl-CoA + AMP + Diphosphate  (cytosol)
   Genes: AAFOLC_07520

8. Alcohol dehydrogenase (L-lactaldehyde), EC 1.1.1.21, 1.1.1.6, 1.1.1.78
   L-Lactaldehyde + NAD+ <-> H+ + Methylglyoxal + NADH  (cytosol)
   Genes: AAFOLC_11865 or AAFOLC_19960

9. Aldose reductase (acetol)
   Acetol cytosol + H+ + NADPH -> (S)-Propane-1,2-diol + NADP+  (cytosol)
   Genes: AAFOLC_03860

10. D-Lactaldehyde NAD+ oxidoreductase (glutathione-formylating)
   Reduced glutathione + D-Lactaldehyde + NAD+ <-> H+ + (R)-S-Lactoylglutathione + NADH  (cytosol)
   Genes: AAFOLC_19960

11. D-lactate dehydrogenase, EC 1.1.1.28
   D-Lactate + NAD+ <-> H+ + NADH + Pyruvate  (cytosol)
   Genes: AAFOLC_05560

12. Oxaloacetate decarboxylase, EC 1.1.1.38, 1.1.1.40, 4.1.1.3
   H+ + Oxaloacetate -> CO2 + Pyruvate  (cytosol)
   Genes: AAFOLC_09275

13. Alcohol dehydrogenase  reverse rxn  acetaldehyde   ethanol, EC 1.1.1.1, 1.1.1.71
   Acetaldehyde + H+ + NADH <-> Ethanol + NAD+  (cytosol)
   Genes: AAFOLC_11865

14. Alcohol dehydrogenase (ethanol), EC 1.1.1.1, 1.1.1.71
   Ethanol + NAD+ <-> Acetaldehyde + H+ + NADH  (cytosol)
   Genes: AAFOLC_11865 or AAFOLC_13635

Genes: AAFOLC_07520, AAFOLC_11865, AAFOLC_13635, AAFOLC_10190, AAFOLC_19960, AAFOLC_03860, AAFOLC_05560, AAFOLC_09275, AAFOLC_22365

Subsystem: Pyruvate metabolism